# Cardiolipin Biosynthesis CL(20:0/20:4(5Z,8Z,11Z,14Z)/20:4(8Z,11Z,14Z,17Z)/22:1(13Z)) (SMP0099962, PW100985)

Organism: Drosophila melanogaster
Category: Metabolite Pathway / Metabolic

## Description
Cardiolipin (CL) is an important component of the inner mitochondrial membrane where it constitutes about 20% of the total lipid composition. It is essential for the optimal function of numerous enzymes that are involved in mitochondrial energy metabolism (Wikipedia). Cardiolipin biosynthesis occurs mainly in the mitochondria, but there also exists an alternative synthesis route for CDP-diacylglycerol that takes place in the endoplasmic reticulum. This second route may supplement this pathway. All membrane-localized enzymes are coloured dark green in the image. First, dihydroxyacetone phosphate (or glycerone phosphate) from glycolysis is used by the cytosolic enzyme glycerol-3-phosphate dehydrogenase [NAD(+)] to synthesize sn-glycerol 3-phosphate. Second, the mitochondrial outer membrane enzyme glycerol-3-phosphate acyltransferase esterifies an acyl-group to the sn-1 position of sn-glycerol 3-phosphate to form 1-acyl-sn-glycerol 3-phosphate (lysophosphatidic acid or LPA). Third, the enzyme 1-acyl-sn-glycerol-3-phosphate acyltransferase converts LPA into phosphatidic acid (PA or 1,2-diacyl-sn-glycerol 3-phosphate) by esterifying an acyl-group to the sn-2 position of the glycerol backbone. PA is then transferred to the inner mitochondrial membrane to continue cardiolipin synthesis. Fourth, magnesium-dependent phosphatidate cytidylyltransferase catalyzes the conversion of PA into CDP-diacylglycerol. Fifth, CDP-diacylglycerol--glycerol-3-phosphate 3-phosphatidyltransferase synthesizes phosphatidylglycerophosphate (PGP). Sixth, phosphatidylglycerophosphatase and protein-tyrosine phosphatase dephosphorylates PGP to form phosphatidylglycerol (PG). Last, cardiolipin synthase catalyzes the synthesis of cardiolipin by transferring a phosphatidyl group from a second CDP-diacylglycerol to PG. It requires a divalent metal cation cofactor.

## Steps
1. NADH + Dihydroxyacetone phosphate + Hydrogen Ion => NAD + Glycerol 3-phosphate; catalyst: Glycerol-3-phosphate dehydrogenase [NAD(+)], cytoplasmic (Gpdh)
2. Eicosanoyl-CoA + Glycerol 3-phosphate => Coenzyme A + LPA(20:0/0:0); catalyst: BcDNA.GH07066 (mino)
3. LPA(20:0/0:0) + Arachidonyl-CoA => Coenzyme A + PA(20:0/20:4(5Z,8Z,11Z,14Z)); catalyst: 1-acyl-sn-glycerol-3-phosphate acyltransferase (Agpat1)
4. Transport: PA(20:0/20:4(5Z,8Z,11Z,14Z)) [Mitochondrial Outer Membrane] => PA(20:0/20:4(5Z,8Z,11Z,14Z)) [Mitochondrial Inner Membrane]
5. PA(20:0/20:4(5Z,8Z,11Z,14Z)) + Cytidine triphosphate => Pyrophosphate + CDP-DG(20:0/20:4(5Z,8Z,11Z,14Z)); catalyst: Phosphatidate cytidylyltransferase (CdsA-RA); EC 2.7.7.41
6. CDP-DG(20:0/20:4(5Z,8Z,11Z,14Z)) + Glycerol 3-phosphate => Cytidine monophosphate + PGP(20:0/20:4(5Z,8Z,11Z,14Z)); catalyst: CDP-diacylglycerol--glycerol-3-phosphate 3-phosphatidyltransferase (PL D); EC 2.7.8.5
7. Water + PGP(20:0/20:4(5Z,8Z,11Z,14Z)) => PG(20:0/20:4(5Z,8Z,11Z,14Z)) + Phosphate; catalyst: Phosphatidylglycerophosphatase and protein-tyrosine phosphatase 1 (PTPMT1)
8. CDP-DG(20:4(8Z,11Z,14Z,17Z)/22:1(13Z)) + PG(20:0/20:4(5Z,8Z,11Z,14Z)) => Cytidine monophosphate + CL(20:0/20:4(5Z,8Z,11Z,14Z)/20:4(8Z,11Z,14Z,17Z)/22:1(13Z)); catalyst: Probable cardiolipin synthase (CMP-forming) (CLS)

## Linked pathways
Glycolysis via Dihydroxyacetone phosphate

## Proteins
Phosphatidate cytidylyltransferase (CdsA-RA, B6IDT4); BcDNA.GH07066 (mino, Q9Y137); 1-acyl-sn-glycerol-3-phosphate acyltransferase (Agpat1, Q9VYJ4); Glycerol-3-phosphate dehydrogenase [NAD(+)], cytoplasmic (Gpdh, Q9VML0); CDP-diacylglycerol--glycerol-3-phosphate 3-phosphatidyltransferase (PL D, Q9VE36); Phosphatidylglycerophosphatase and protein-tyrosine phosphatase 1 (PTPMT1, Q9VCI6); Probable cardiolipin synthase (CMP-forming) (CLS, Q9VBN4)

## Metabolites
Arachidonyl-CoA; CDP-DG(20:0/20:4(5Z,8Z,11Z,14Z)); CDP-DG(20:4(8Z,11Z,14Z,17Z)/22:1(13Z)); CL(20:0/20:4(5Z,8Z,11Z,14Z)/20:4(8Z,11Z,14Z,17Z)/22:1(13Z)); Coenzyme A; Cytidine monophosphate; Cytidine triphosphate; Dihydroxyacetone phosphate; Eicosanoyl-CoA; Glycerol 3-phosphate; Hydrogen Ion; LPA(20:0/0:0); NAD; NADH; PA(20:0/20:4(5Z,8Z,11Z,14Z)); PG(20:0/20:4(5Z,8Z,11Z,14Z)); PGP(20:0/20:4(5Z,8Z,11Z,14Z)); Phosphate; Pyrophosphate; Water

## References
PMID 21676256, PMID 22409430, PMID 21985965, PMID 10731132, PMID 12537568, PMID 12537572